One subsystem of B_producta (DriesClose/Validation-PaRMMoSaHN), a genome-scale metabolic model of an organism or community that the file does not name: 6 reactions and 1 gene.

1. ATP:NAD+ 2'-phosphotransferase, EC 2.7.1.23
   ATP + NAD => H+ + ADP + NADP  (cytosol)
   Genes: OCPOBL_03615

2. NAD kinase (GTP), EC 2.7.1.23
   NAD + GTP => H+ + NADP + GDP  (cytosol)
   Genes: OCPOBL_03615

3. NAD kinase (dATP), EC 2.7.1.23
   NAD + dATP => H+ + NADP + dADP  (cytosol)
   Genes: OCPOBL_03615

4. NAD kinase (dGTP), EC 2.7.1.23
   NAD + dGTP => H+ + NADP + dGDP  (cytosol)
   Genes: OCPOBL_03615

5. NAD kinase (dCTP), EC 2.7.1.23
   NAD + dCTP => H+ + NADP + dCDP  (cytosol)
   Genes: OCPOBL_03615

6. NAD kinase (dTTP), EC 2.7.1.23
   NAD + TTP => H+ + NADP + dTDP  (cytosol)
   Genes: OCPOBL_03615

Subsystem: PWY-8148